Porphyrin and chlorophyll metabolism in Rhizobium leguminosarum bv. trifolii (strain WSM2304)
Subsystem of Path2Models BMID000000140378, a genome-scale metabolic model of Rhizobium leguminosarum bv. trifolii (strain WSM2304). It holds 58 reactions and 61 genes.
The model assigns no subsystems; reactions are grouped by the KEGG pathway of their KEGG reaction, so a group may be only a fragment of its pathway. Arrows are two-way because the pipeline did not curate directions.

reaction | equation | compartment | EC | gene rule | PMID
MNXR628_i: succinyl-CoA:glycine C-succinyltransferase (decarboxylating) | H(+) + glycine + succinyl-CoA(5-) <=> CoA + CO(2) + 5-aminolevulinate | intracellular | 2.3.1.37 | Rleg2_3624 | -
MNXR4380_i: 5-aminolevulinate hydro-lyase (adding 5-aminolevulinate and cyclizing; porphobilinogen-forming) | H(+) + 2 H2O + porphobilinogen(1-) <=> 2 5-aminolevulinate | intracellular | 4.2.1.24 | Rleg2_1113 or MetaCyc_GJB3_1123_MONOMER | -
MNXR2422_i: (S)-4-Amino-5-oxopentanoate 4,5-aminomutase | 5-aminolevulinate <=> (S)-4-amino-5-oxopentanoic acid zwitterion | intracellular | 5.4.3.8 | MetaCyc_GJB3_6367_MONOMER | -
MNXR48203_i: L-glutamate-semialdehyde: NADP+ oxidoreductase(L-glutamyl-tRNA(Glu)-forming) | H(+) + NADPH + L-glutamyl-tRNA(Glu) <=> (S)-4-amino-5-oxopentanoic acid zwitterion + NADP(+) + tRNA(Glu) | intracellular | 1.2.1.70 | - | -
MNXR55165_i: R05812 | H(+) + cobalt-precorrin-6A + NADPH <=> NADP(+) + cobalt-dihydro-precorrin 6 | intracellular | 1.3.1.54 | Rleg2_6023 | -
MNXR32809_i: precorrin-6Y:NADP+ oxidoreductase | H(+) + H(+) + precorrin-6A + NADPH <=> NADP(+) + precorrin-6B | intracellular | 1.3.1.54 | Rleg2_6023 | -
MNXR51738_i: magnesium-protoporphyrin-IX 13-monomethyl ester,NADPH:oxygen oxidoreductase (hydroxylating) | H2O + NADP(+) + 131-hydroxy-magnesium-protoporphyrin IX 13-monomethyl ester <=> H(+) + dioxygen + NADPH + magnesium-protoporphyrin IX 13-monomethyl ester | intracellular | 1.14.13.81 | - | -
MNXR51131_i: S-adenosyl-L-methionine:magnesium-protoporphyrin-IX O-methyltransferase | S-adenosyl-L-homocysteine + magnesium-protoporphyrin IX 13-monomethyl ester <=> S-adenosyl-L-methionine + Mg-protoporphyrin | intracellular | 2.1.1.11 | - | -
MNXR1273_i: coproporphyrinogen-III:S-adenosyl-L-methionine oxidoreductase(decarboxylating) | 2 CO(2) + 2 5'-deoxyadenosine + protoporphyrinogen(2-) + 2 L-methionine zwitterion <=> 2 S-adenosyl-L-methionine + coproporphyrinogen III(4-) | intracellular | 1.3.99.22 | Rleg2_0003 or Rleg2_2786 or MetaCyc_GJB3_3_MONOMER | -
MNXR32574_i: S-adenosyl-L-methionine:uroporphyrin-III C-methyltransferase | H(+) + 2 S-adenosyl-L-homocysteine + dihydrosirohydrochlorin <=> 2 S-adenosyl-L-methionine + uroporphyrinogen III(8-) | intracellular | 2.1.1.107 | Rleg2_1636 or Rleg2_2124 | -
MNXR59918_i: S-adenosyl-L-methionine:cobalt-factor-II C20-methyltransferase | H(+) + S-adenosyl-L-homocysteine + cobalt-factor III <=> S-adenosyl-L-methionine + cobalt-sirohydrochlorin | intracellular | 2.1.1.151 | Rleg2_6021 | -
MNXR30917_i: R05809 | S-adenosyl-L-homocysteine + cobalt-precorrin 4 <=> S-adenosyl-L-methionine + cobalt-precorrin 3 | intracellular | 2.1.1.131 | Rleg2_6022 | -
MNXR30918_i: cobalt-precorrin-4 methyltransferase | H(+) + S-adenosyl-L-homocysteine + cobalt-precorrin 5 <=> S-adenosyl-L-methionine + cobalt-precorrin 4 | intracellular | 2.1.1.133 | Rleg2_6025 | -
MNXR32098_i: S-adenosyl-L-methionine:precorrin-4 C20-methyltransferase | H(+) + precorrin-3A(7-) + S-adenosyl-L-homocysteine <=> S-adenosyl-L-methionine + dihydrosirohydrochlorin | intracellular | 2.1.1.130 | Rleg2_6021 | -
MNXR4114_i: S-adenosyl-L-methionine:precorrin-3B C17-methyltransferase | 2 H(+) + precorrin-4(8-) + S-adenosyl-L-homocysteine <=> precorrin-3B(7-) + S-adenosyl-L-methionine | intracellular | 2.1.1.131 | Rleg2_6022 | -
MNXR4113_i: S-adenosyl-L-methionine:precorrin-4 C11 methyltransferase | H(+) + precorrin-5(8-) + S-adenosyl-L-homocysteine <=> precorrin-4(8-) + S-adenosyl-L-methionine | intracellular | 2.1.1.133 | Rleg2_6025 or MetaCyc_GJB3_6092_MONOMER | -
MNXR4564_i: R05219 | 2 H(+) + precorrin-6A + S-adenosyl-L-homocysteine + acetate <=> precorrin-5(8-) + S-adenosyl-L-methionine + H2O | intracellular | 2.1.1.152 | Rleg2_6018 | -
MNXR32100_i: S-Adenosyl-L-methionine:1-precorrin-6Y C5,15-methyltransferase (C-12-decarboxylating) | 2 H(+) + CO(2) + precorrin-8X(7-) + 2 S-adenosyl-L-homocysteine <=> 2 S-adenosyl-L-methionine + precorrin-6B | intracellular | 2.1.1.132 | Rleg2_6024 or MetaCyc_GJB3_6091_MONOMER | -
MNXR8364_i: precorrin-3A,NADH:oxygen oxidoreductase (20-hydroxylating) | H(+) + NADH(2-) + precorrin-3A(7-) + dioxygen <=> precorrin-3B(7-) + H2O + NAD(+) | intracellular | 1.14.13.83 | Rleg2_6019 | -
MNXR32398_i: S-Adenosyl-L-methionine:uroporphyrin-III C-methyltransferase | H(+) + NADH(2-) + sirohydrochlorin <=> NAD(+) + dihydrosirohydrochlorin | intracellular | 1.3.1.76, 2.1.1.107 | Rleg2_1636 | -
MNXR5288_i: Uroporphyrinogen-III carboxy-lyase | 4 H(+) + uroporphyrinogen III(8-) <=> 4 CO(2) + coproporphyrinogen III(4-) | intracellular | 4.1.1.37 | Rleg2_3934 or MetaCyc_GJB3_3990_MONOMER | -
MNXR1272_i: Coproporphyrinogen:oxygen oxidoreductase(decarboxylating) | 2 H(+) + dioxygen + coproporphyrinogen III(4-) <=> 2 CO(2) + 2 H2O + protoporphyrinogen(2-) | intracellular | 1.3.3.3 | Rleg2_2786 or Rleg2_0003 or MetaCyc_GJB3_2822_MONOMER | -
MNXR5289_i: Uroporphyrinogen I carboxy-lyase | 4 H(+) + uroporphyrinogen I <=> 4 CO(2) + coproporphyrinogen I | intracellular | 4.1.1.37 | Rleg2_3934 or MetaCyc_GJB3_3990_MONOMER | -
MNXR5061_i: L-threonine-O-3-phosphate carboxy-lyase | H(+) + O-phosphonato-L-threonine(2-) <=> CO(2) + (R)-1-ammoniopropan-2-yl phosphate(1-) | intracellular | 4.1.1.81 | MetaCyc_GJB3_2153_MONOMER | -
MNXR469_i: adenosylcobyric acid:(R)-1-aminopropan-2-yl phosphate ligase | H(+) + ADP + adenosylcobinamide phosphate(1-) + phosphate <=> (R)-1-ammoniopropan-2-yl phosphate(1-) + ATP + adenosylcobyrate | intracellular | 6.3.1.10 | Rleg2_2121 or Rleg2_2122 or MetaCyc_GJB3_2152_MONOMER | -
MNXR36170_i: R05225 | 4 H(+) + 4 ADP + adenosylcobyrate + 4 L-glutamate + 4 phosphate <=> adenosylcob(III)yrinate a,c-diamide + 4 H2O + 4 ATP + 4 L-glutamine zwitterion | intracellular | 6.3.5.10 | Rleg2_2137 or MetaCyc_GJB3_2168_MONOMER | -
MNXR55175_i: ATP:cob(I)yrinic acid-a,c-diamide Cobeta-adenosyltransferase | H(+) + ATP + Cob(I)yrinate a,c diamide <=> adenosylcob(III)yrinate a,c-diamide + triphosphate(4-) | intracellular | 2.5.1.17 | Rleg2_2130 | -
MNXR1053_i: ATP:cobinamide Cobeta-adenosyltransferase | H(+) + cob(I)inamide + ATP <=> triphosphate(4-) + adenosylcobinamide | intracellular | 2.5.1.17 | Rleg2_2130 or MetaCyc_GJB3_3612_MONOMER or MetaCyc_GJB3_2161_MONOMER | -
MNXR495_i: R05221 | H(+) + ADP + adenosylcobinamide phosphate(1-) <=> ATP + adenosylcobinamide | intracellular | 2.7.1.156 | Rleg2_2133 or MetaCyc_GJB3_2164_MONOMER | -
MNXR60183_i: R06558 | H(+) + GTP + adenosylcobinamide <=> H(+) + GDP(2-) + adenosylcobinamide phosphate(1-) | intracellular | 2.7.1.156 | Rleg2_2133 | -
MNXR356_i: R05222 | H(+) + GTP + adenosylcobinamide phosphate(1-) <=> diphosphate(3-) + adenosylcobinamide-GDP | intracellular | 2.7.7.62 | Rleg2_2133 or MetaCyc_GJB3_2164_MONOMER | -
MNXR496_i: R05223 | H(+) + GMP(3-) + adenosylcobalamin <=> adenosylcobinamide-GDP + alpha-ribazole | intracellular | 2.7.8.26 | Rleg2_2082 or MetaCyc_GJB3_2113_MONOMER | -
MNXR4671_i: R04594 | alpha-ribazole + phosphate <=> alpha-ribazole 5'-phosphate(2-) + H2O | intracellular | 3.1.3.73 | - | -
MNXR3837_i: Nicotinate-nucleotide:dimethylbenzimidazole phospho-D-ribosyltransferase | H(+) + alpha-ribazole 5'-phosphate(2-) + nicotinate <=> 5,6-dimethylbenzimidazole + nicotinate beta-D-ribonucleotide | intracellular | 2.4.2.21 | Rleg2_2081 or MetaCyc_GJB3_2112_MONOMER | -
MNXR55622_i: protoheme IX farnesyltransferase | H2O + heme b + Farnesyl diphosphate <=> diphosphate(3-) + ferroheme o | intracellular | 2.5.1.- | Rleg2_0604 or MetaCyc_GJB3_611_MONOMER | -
MNXR2936_i: R07412 | ferroheme o <=> heme a | intracellular | - | Rleg2_1228 | -
MNXR48752_i: L-glutamate:tRNA(Glu) ligase (AMP-forming) | ATP + L-glutamate + tRNA(Glu) <=> diphosphate(3-) + AMP + L-glutamyl-tRNA(Glu) | intracellular | 6.1.1.17, 6.1.1.24 | Rleg2_3419 or MetaCyc_GJB3_3465_MONOMER | -
MNXR468_i: adenosylcobyric acid:(R)-1-aminopropan-2-ol ligase (ADP-forming) | H(+) + adenosylcobinamide + ADP + phosphate <=> (2R)-2-hydroxypropylammonium + ATP + adenosylcobyrate | intracellular | 6.3.1.10 | Rleg2_2121 or Rleg2_2122 | -
MNXR494_i: adenosylcobinamide amidohydrolase | H2O + adenosylcobinamide <=> (2R)-2-hydroxypropylammonium + adenosylcobyrate | intracellular | 3.5.1.90 | Rleg2_2121 or Rleg2_2122 | -
MNXR39725_i: ATP:cob(I)alamin Co-beta-adenosyltransferase | H(+) + ATP + cob(I)alamin <=> triphosphate(4-) + adenosylcobalamin | intracellular | 2.5.1.17 | MetaCyc_GJB3_3612_MONOMER or MetaCyc_GJB3_2161_MONOMER | -
MNXR36169_i: R05224 | 2 H2O + 2 ATP + 2 L-glutamine zwitterion + hydrogenobyrinate <=> 2 H(+) + 2 ADP + 2 L-glutamate + 2 phosphate + hydrogenobyrinate a,c-diamide | intracellular | 6.3.5.9 | Rleg2_2123 or MetaCyc_GJB3_2154_MONOMER or MetaCyc_GJB3_2665_MONOMER or MetaCyc_GJB3_3984_MONOMER | -
MNXR36227_i: cobyrinate:L-glutamine amido-ligase (ADP-forming) | 2 H(+) + 2 ADP + 2 L-glutamate + 2 phosphate + cob(II)yrinic acid a,c diamide(4-) <=> cob(II)yrinate(6-) + 2 H2O + 2 ATP + 2 L-glutamine zwitterion | intracellular | 6.3.5.11 | Rleg2_2123 | -
MNXR55166_i: R05814 | cob(II)yrinate(6-) <=> cobalt-precorrin-8X | intracellular | 5.4.1.2 | Rleg2_6020 | -
MNXR55153_i: hydrogenobyrinic-acid-a,c-diamide:cobalt cobalt-ligase (ADP-forming) | H2O + ATP + Co(2+) + hydrogenobyrinate a,c-diamide <=> 3 H(+) + ADP + phosphate + cob(II)yrinic acid a,c diamide(4-) | intracellular | 6.6.1.2 | Rleg2_2131 or Rleg2_3590 or Rleg2_3591 or MetaCyc_GJB3_2162_MONOMER or MetaCyc_GJB3_3643_MONOMER or MetaCyc_GJB3_3644_MONOMER | -
MNXR59809_i: cob(II)yrinic acid-a,c-diamide:FMN oxidoreductase | 2 H(+) + flavin mononucleotide + 2 Cob(I)yrinate a,c diamide <=> FMNH2 + 2 cob(II)yrinic acid a,c diamide(4-) | intracellular | 1.16.8.1 | Rleg2_1916 | -
MNXR56673_i: protoporphyrinogen-IX:oxygen oxidoreductase | 3 hydrogen peroxide + Protoporphyrin <=> protoporphyrinogen(2-) + 3 dioxygen | intracellular | 1.3.3.4 | MetaCyc_GJB3_3989_MONOMER | -
MNXR37660_i: magnesium-protoporphyrin-IX 13-monomethyl ester,NADPH:oxygen oxidoreductase (hydroxylating) | 2 H2O + NADP(+) + 131-oxo-magnesium-protoporphyrin IX 13-monomethyl ester <=> H(+) + dioxygen + NADPH + 131-hydroxy-magnesium-protoporphyrin IX 13-monomethyl ester | intracellular | 1.14.13.81 | - | -
MNXR37661_i: magnesium-protoporphyrin-IX 13-monomethyl ester,NADPH:oxygen oxidoreductase (hydroxylating) | 2 H2O + NADP(+) + divinyl protochlorophyllide a <=> H(+) + dioxygen + NADPH + 131-oxo-magnesium-protoporphyrin IX 13-monomethyl ester | intracellular | 1.14.13.81 | - | -
MNXR5287_i: Hydroxymethylbilane hydro-lyase(cyclizing) | H2O + uroporphyrinogen III(8-) <=> preuroporphyrinogen(8-) | intracellular | 4.2.1.75 | Rleg2_3700 | -
MNXR2980_i: porphobilinogen:(4-[2-carboxyethyl]-3-[carboxymethyl]pyrrol-2-yl)methyltransferase (hydrolysing) | H2O + 4 porphobilinogen(1-) <=> 4 NH4(+) + preuroporphyrinogen(8-) | intracellular | 2.5.1.61, 4.2.1.24, 4.3.1.8 | Rleg2_3699 | -
MNXR55730_i: Magnesium-protoporphyrin IX chelatase | H2O + ATP + Mg(2+) + Protoporphyrin <=> 3 H(+) + ADP + phosphate + Mg-protoporphyrin | intracellular | 6.6.1.1 | MetaCyc_GJB3_4404_MONOMER | -
MNXR38018_i: Chlorophyllide-a:NADP+ 7,8-oxidoreductase | H(+) + NADPH + monovinyl protochlorophyllide a <=> NADP(+) + chlorophyllide a | intracellular | 1.3.1.33 | - | -
MNXR60060_i: ATP-dependent ferredoxin:protochlorophyllide-a 7,8-oxidoreductase | reduced ferredoxin + 2 ATP + chlorophyllide a <=> oxidized ferredoxin + 2 ADP + 2 phosphate + monovinyl protochlorophyllide a | intracellular | 1.3.7.7 | - | -
MNXR38021_i: chlorophyllide-a:NADP+ oxidoreductase | H(+) + NADPH + divinyl protochlorophyllide a <=> NADP(+) + monovinyl protochlorophyllide a | intracellular | 1.3.1.33, 1.3.1.75 | - | -
MNXR55401_i: protoheme ferro-lyase (protoporphyrin-forming) | 2 H(+) + heme b <=> Fe(2+) + Protoporphyrin | intracellular | 4.99.1.1 | Rleg2_3304 or MetaCyc_GJB3_3349_MONOMER | -
MNXR55914_i: S-Adenosyl-L-methionine:uroporphyrin-III C-methyltransferase | H(+) + 2 H(+) + siroheme <=> Fe(2+) + sirohydrochlorin | intracellular | 4.99.1.4 | Rleg2_1636 | -
MNXR32101_i: Precorrin 8X 11,12-methylmutase | H(+) + precorrin-8X(7-) <=> hydrogenobyrinate | intracellular | 5.4.1.2 | Rleg2_6020 or MetaCyc_GJB3_6087_MONOMER | -
MNXR60510_i: cobalt-precorrin 5A acylhydrolase | H(+) + acetaldehyde + Cobalt-precorrin 5B <=> 2 H(+) + H2O + cobalt-precorrin 5 | intracellular | 3.7.1.12 | Rleg2_2126 | -